Polyketide sugar unit biosynthesis - Microbacterium sp. che218
KEGG pathway micm00523
Organism: Microbacterium sp. che218 (Prokaryotes > Bacteria > Actinomycetota > Microbacterium)
Derived from the reference map by orthology, which does not show that the pathway is active here.
Only part of this genome's gene assignments is listed here.
Class: Metabolism > Metabolism of terpenoids and polyketides

dTDP-L-Rha biosynthesis, Glc-1P => dTDP-L-Rha (module M00793, complete in this genome):
(1) D-Glucose 1-phosphate => dTDP-glucose. dTTP + D-Glucose 1-phosphate <=> Diphosphate + dTDP-glucose (R02328, EC 2.7.7.24). Catalysed by glucose-1-phosphate thymidylyltransferase: rfbA (CHE218_12500).
(2) dTDP-glucose => dTDP-4-oxo-6-deoxy-D-glucose. dTDP-glucose <=> dTDP-4-oxo-6-deoxy-D-glucose + H2O (R06513, EC 4.2.1.46). Catalysed by dTDP-glucose 4,6-dehydratase: rfbB (CHE218_12490).
(3) dTDP-4-oxo-6-deoxy-D-glucose => dTDP-4-dehydro-beta-L-rhamnose. Reaction R06514.
(4) dTDP-4-dehydro-beta-L-rhamnose => dTDP-L-rhamnose. Reaction R02777.

Modules complete in this genome:
  dTDP-L-Rha biosynthesis, Glc-1P => dTDP-L-Rha (M00793)
